One subsystem of The Consensus Genome-Scale Metabolic Model of Yeast (saranicolesousa/S4WC), a genome-scale metabolic model of Saccharomyces cerevisiae S288C: 6 reactions and 3 genes.

reaction | equation | compartment | EC | gene rule | PMID
H+ transport, mitochondrion-mitochondrial membrane | H+ [mitochondrion] ⇌ H+ [mitochondrial membrane] | several | - | - | -
glycerol 3-phosphate transport, mitochondrion-mitochondrial membrane | glycerol 3-phosphate [mitochondrion] ⇌ glycerol 3-phosphate [mitochondrial membrane] | several | - | - | -
CMP transport, mitochondrion-mitochondrial membrane | CMP [mitochondrion] ⇌ CMP [mitochondrial membrane] | several | - | RIM2 [YBR192W] | -
CTP transport, mitochondrion-mitochondrial membrane | CTP [mitochondrion] ⇌ CTP [mitochondrial membrane] | several | - | RIM2 [YBR192W] | -
phosphate transport, mitochondrion-mitochondrial membrane | phosphate [mitochondrion] ⇌ phosphate [mitochondrial membrane] | several | - | PIC2 [YER053C] or MIR1 [YJR077C] | -
diphosphate transport, mitochondrion-mitochondrial membrane | diphosphate [mitochondrion] ⇌ diphosphate [mitochondrial membrane] | several | - | - | -

Subsystem: Transport [m, mm]